Organism: Mus musculus
Category: Metabolic
Propagated by homology from PW043615

Summary:
A triglyceride (TG, triacylglycerol, TAG, or triacylglyceride) is an ester derived from glycerol and three fatty acids. Triglycerides are the main constituents of body fat in humans and other animals, as well as vegetable fat. They are also present in the blood to enable the bidirectional transference of adipose fat and blood glucose from the liver, and are a major component of human skin oils. (Wikipedia) De novo biosynthesis of triglycerides is also known as the phosphatidic acid pathway, and it is mainly associated with the liver and adipose tissue. All membrane-localized enzymes are coloured dark green in the image. First, dihydroxyacetone phosphate (or glycerone phosphate) from glycolysis is used by the cytosolic enzyme glycerol-3-phosphate dehydrogenase [NAD(+)] to synthesize sn-glycerol 3-phosphate. Second, the mitochondrial outer membrane enzyme glycerol-3-phosphate acyltransferase esterifies an acyl-group to the sn-1 position of sn-glycerol 3-phosphate to form 1-acyl-sn-glycerol 3-phosphate (lysophosphatidic acid or LPA). The next three steps are localized to the endoplasmic reticulum membrane. The enzyme 1-acyl-sn-glycerol-3-phosphate acyltransferase converts LPA into phosphatidic acid (1,2-diacyl-sn-glycerol 3-phosphate) by esterifying an acyl-group to the sn-2 position of the glycerol backbone. Next, magnesium-dependent phosphatidate phosphatase catalyzes the conversion of phosphatidic acid into diacylglycerol. Last, the enzyme diacylglycerol O-acyltransferase synthesizes triacylglycerol from diacylglycerol and a fatty acyl-CoA.

Reactions among these elements:
1. Dihydroxyacetone phosphate + NADH => Glycerol 3-phosphate + NAD; catalyst: Glycerol-3-phosphate dehydrogenase [NAD(+)], cytoplasmic (Gpd1)
2. Isotetracosanoyl-CoA + Glycerol 3-phosphate => Coenzyme A + LysoPA(i-24:0/0:0); catalyst: Glycerol-3-phosphate acyltransferase (Gpam)
3. LysoPA(i-24:0/0:0) + Eicosanoyl-CoA => Coenzyme A + PA(i-24:0/20:0); catalyst: 1-Acyl-sn-glycerol-3-phosphate acyltransferase
4. PA(i-24:0/20:0) + Water => DG(i-24:0/20:0/0:0) + Phosphate; catalyst: Phosphatidate phosphatase
5. DG(i-24:0/20:0/0:0) + Decanoyl-CoA => TG(i-24:0/20:0/10:0) + Coenzyme A; catalyst: Diacylglycerol O-acyltransferase

Proteins:
Glycerol-3-phosphate dehydrogenase [NAD(+)], cytoplasmic (Gpd1, P13707)

Metabolites:
Coenzyme A; Decanoyl-CoA; DG(i-24:0/20:0/0:0); Dihydroxyacetone phosphate; Eicosanoyl-CoA; Glycerol 3-phosphate; Hydrogen Ion; Isotetracosanoyl-CoA; LysoPA(i-24:0/0:0); NAD; NADH; PA(i-24:0/20:0); Phosphate; TG(i-24:0/20:0/10:0); Water

Pathway: De Novo Triacylglycerol Biosynthesis TG(i-24:0/20:0/10:0) (PW151260)